Cardiolipin Biosynthesis CL(14:0/15:0/15:0/20:1(11Z)) (PW008680)

Organism: Saccharomyces cerevisiae S288C
Source: YMDB

Proteins:
Probable 1-acyl-sn-glycerol-3-phosphate acyltransferase (SLC1, YDL052C, P33333); Glycerol-3-phosphate O-acyltransferase 1 (GPT1, YBL011W, P32784); Glycerol-3-phosphate O-acyltransferase 2 (GPT2, YKR067W, P36148); Lysophospholipid acyltransferase (ALE1, YOR175C, Q08548); CDP-diacylglycerol--glycerol-3-phosphate 3-phosphatidyltransferase (PGS1, YCL004W, P25578); Phosphatidate cytidylyltransferase (CDS1, YBR029C, P38221); Cardiolipin synthase (CRD1, YDL142C, Q07560); Lipase 5 (TGL5, YOR081C, Q12043); Lipase 4 (TGL4, YKR089C, P36165); Phosphatidylglycerophosphatase GEP4, mitochondrial (GEP4, YHR100C, P38812); Taz1p (N1NWI7); Cld1p (N1P9W4); Mitochondrial distribution and morphology protein 35 (MDM35, YKL053C-A, O60200); Mitochondrial distribution and morphology protein 10 (MDM10, YAL010C, P18409); Maintenance of mitochondrial morphology protein 1 (MMM1, YLL006W, P41800); Mitochondrial distribution and morphology protein 34 (MDM34, YGL219C, P53083); Phosphatidate cytidylyltransferase, mitochondrial (TAM41, YGR046W, P53230); Protein UPS1, mitochondrial (UPS1, YLR193C, Q05776); Lysophosphatidic acid:oleoyl-CoA acyltransferase 1 (LOA1, YPR139C, Q06508); Mitochondrial distribution and morphology protein 12 (MDM12, YOL009C, Q92328)

Metabolites:
Coenzyme A; Glycerol 3-phosphate; Pyrophosphate; LPA(16:0/0:0); Cytidine triphosphate; Palmityl-CoA; Dihydroxyacetone phosphate; Cytidine monophosphate; NADPH; NADP; hexadec-2-enoyl-CoA; palmitoyl-CoA; hydron; water; phosphate; PA(16:0/16:1(9Z)); CL(14:0/15:0/15:0/20:1(11Z)); 1-MLCL(0:0/14:0/15:0/15:0); 2-MLCL(14:0/15:0/15:0/0:0); CDP-DG(14:0/15:0); CDP-DG(15:0/20:1(11Z)); PA(14:0/15:0); PGP(14:0/15:0); PG(14:0/15:0); Glycerone phosphate

Reactions of these enzymes among the pathway's metabolites:
1. PA(14:0/15:0) + Hydrogen Ion + Cytidine triphosphate => Pyrophosphate + CDP-DG(14:0/15:0); enzyme: Phosphatidate cytidylyltransferase (CDS1), Phosphatidate cytidylyltransferase, mitochondrial (TAM41)
2. CDP-DG(14:0/15:0) + Glycerol 3-phosphate => PGP(14:0/15:0) + Hydrogen Ion + Cytidine monophosphate; enzyme: CDP-diacylglycerol--glycerol-3-phosphate 3-phosphatidyltransferase (PGS1)
3. PGP(14:0/15:0) + Water => Phosphate + PG(14:0/15:0); enzyme: Phosphatidylglycerophosphatase GEP4, mitochondrial (GEP4)
4. PG(14:0/15:0) + CDP-DG(15:0/20:1(11Z)) => Cytidine monophosphate + Hydrogen Ion + CL(14:0/15:0/15:0/20:1(11Z)); enzyme: Cardiolipin synthase (CRD1)
5. CL(14:0/15:0/15:0/20:1(11Z)) => 1-MLCL(0:0/14:0/15:0/15:0); enzyme: Cld1p (N1P9W4)
6. 2-MLCL(14:0/15:0/15:0/0:0) => CL(14:0/15:0/15:0/20:1(11Z)); enzyme: Taz1p (N1NWI7)